Quorum sensing - Nocardioides sp. QY071
KEGG pathway nocq02024
Organism: Nocardioides sp. QY071 (Prokaryotes > Bacteria > Actinomycetota > Nocardioides)
The steps and any description are KEGG's general ones. This genome's genes are matched to them by orthology.
Only part of this genome's gene assignments is listed here.
Class: Cellular Processes > Cellular community - prokaryotes

Genes
ribA (QI633_25670): GTP cyclohydrolase II [K01497; EC 3.5.4.25]
QI633_15630: 3-deoxy-7-phosphoheptulonate synthase class II [K01626; EC 2.5.1.54]
QI633_15030: AMP-binding protein [K01897; EC 6.2.1.3]
QI633_18145: AMP-binding protein [K01897; EC 6.2.1.3]
QI633_06990: ATP-binding cassette domain-containing protein [K01995]
QI633_15230: branched-chain amino acid ABC transporter substrate-binding protein [K01999]
QI633_24945: ABC transporter substrate-binding protein [K01999]
QI633_08610: ABC transporter permease [K02034]
QI633_17260: ABC transporter permease [K02034]
secA (QI633_19120): preprotein translocase subunit SecA [K03070; EC 7.4.2.8]
secE (QI633_03050): preprotein translocase subunit SecE [K03073]
secG (QI633_13950): preprotein translocase subunit SecG [K03075]
secY (QI633_20940): preprotein translocase subunit SecY [K03076]
ffh (QI633_08100): signal recognition particle subunit SRP54 [K03106; EC 3.6.5.4]
ftsY (QI633_08065): fused signal recognition particle receptor [K03110]
yajC (QI633_11475): preprotein translocase subunit YajC [K03210]
yidC (QI633_26955): YidC/Oxa1 family membrane protein insertase [K03217]
QI633_17175: ATP-binding cassette domain-containing protein [K10823]
ribD (QI633_14520): diaminohydroxyphosphoribosylaminopyrimidine deaminase / 5-amino-6-(5-phosphoribosylamino)uracil reductase [K11752; EC 3.5.4.26, 1.1.1.193]
